Cardiolipin Biosynthesis CL(18:0/18:1(9Z)/18:1(9Z)/20:1(11Z)) (SMP0081303, PW082319)

Organism: Arabidopsis thaliana
Category: Metabolite Pathway / Metabolic

Description:
Cardiolipin (CL) is an important component of the inner mitochondrial membrane, and it is essential for the optimal function of numerous enzymes that are involved in mitochondrial energy metabolism (Wikipedia). Cardiolipin biosynthesis occurs mainly in the mitochondria. All membrane-localized enzymes are coloured dark green in the image. First, dihydroxyacetone phosphate (or glycerone phosphate) from glycolysis is used by the chloroplastic enzyme glycerol-3-phosphate dehydrogenase [NAD(+)] to synthesize sn-glycerol 3-phosphate. Second, the mitochondrial enzyme glycerol-3-phosphate acyltransferase esterifies an acyl-group to the sn-1 position of sn-glycerol 3-phosphate to form 1-acyl-sn-glycerol 3-phosphate (lysophosphatidic acid or LPA). Third, the enzyme 1-acyl-sn-glycerol-3-phosphate acyltransferase converts LPA into phosphatidic acid (PA or 1,2-diacyl-sn-glycerol 3-phosphate) by esterifying an acyl-group to the sn-2 position of the glycerol backbone. PA is then transferred to the inner mitochondrial membrane to continue cardiolipin synthesis. Fourth, magnesium-dependent phosphatidate cytidylyltransferase catalyzes the conversion of PA into CDP-diacylglycerol. Fifth, CDP-diacylglycerol--glycerol-3-phosphate 3-phosphatidyltransferase synthesizes phosphatidylglycerophosphate (PGP). Sixth, phosphatidylglycerophosphatase and protein-tyrosine phosphatase dephosphorylates PGP to form phosphatidylglycerol (PG). Last, cardiolipin synthase catalyzes the synthesis of cardiolipin by transferring a phosphatidyl group from a second CDP-diacylglycerol to PG. It requires a divalent metal cation cofactor.

Steps:
1. NADH + Dihydroxyacetone phosphate + Hydrogen Ion => NAD + Glycerol 3-phosphate; catalysed by Glycerol-3-phosphate dehydrogenase [NAD(+)], chloroplastic (DHAPRD)
2. Stearoyl-CoA + Glycerol 3-phosphate => Coenzyme A + LPA(18:0/0:0); catalysed by glycerol-3-phosphate acyltransferase 1 (GPAT1)
3. LPA(18:0/0:0) + Oleoyl-CoA => Coenzyme A + PA(18:0/18:1(9Z)); catalysed by 1-acyl-sn-glycerol-3-phosphate acyltransferase 3 (LPAT3)
4. Transport: PA(18:0/18:1(9Z)) [Mitochondrial Outer Membrane] => PA(18:0/18:1(9Z)) [Mitochondrial Inner Membrane]
5. Cytidine triphosphate + PA(18:0/18:1(9Z)) => CDP-DG(18:0/18:1(9Z)) + Pyrophosphate; catalysed by Phosphatidate cytidylyltransferase 1 (CDS1); EC 2.7.7.41
6. CDP-DG(18:0/18:1(9Z)) + Glycerol 3-phosphate => Cytidine monophosphate + PGP(18:0/18:1(9Z)); catalysed by CDP-diacylglycerol--glycerol-3-phosphate 3-phosphatidyltransferase 1, chloroplastic (PGP1); EC 2.7.8.5
7. Water + PGP(18:0/18:1(9Z)) => PG(18:0/18:1(9Z)) + Phosphate; catalysed by Putative dual specificity protein phosphatase DSP8 (AT2G35680)
8. PG(18:0/18:1(9Z)) + CDP-DG(18:1(9Z)/20:1(11Z)) => Cytidine monophosphate + CL(18:0/18:1(9Z)/18:1(9Z)/20:1(11Z)); catalysed by Cardiolipin synthase (CMP-forming), mitochondrial (CLS)

Linked pathways:
Glycolysis via Dihydroxyacetone phosphate

Proteins:
Cardiolipin synthase (CMP-forming), mitochondrial (CLS, Q93YW7); Phosphatidate cytidylyltransferase 1 (CDS1, O04928); 1-acyl-sn-glycerol-3-phosphate acyltransferase 3 (LPAT3, Q9SYC8); Putative dual specificity protein phosphatase DSP8 (AT2G35680, Q9ZQP1); glycerol-3-phosphate acyltransferase 1 (GPAT1, Q9SHJ5); CDP-diacylglycerol--glycerol-3-phosphate 3-phosphatidyltransferase 1, chloroplastic (PGP1, O80952); Glycerol-3-phosphate dehydrogenase [NAD(+)] 1, chloroplastic (DHAPRD, Q9SCX9)

Metabolites:
CDP-DG(18:0/18:1(9Z)); CDP-DG(18:1(9Z)/20:1(11Z)); CL(18:0/18:1(9Z)/18:1(9Z)/20:1(11Z)); Coenzyme A; Cytidine monophosphate; Cytidine triphosphate; Dihydroxyacetone phosphate; Glycerol 3-phosphate; Hydrogen Ion; LPA(18:0/0:0); NAD; NADH; Oleoyl-CoA; PA(18:0/18:1(9Z)); PG(18:0/18:1(9Z)); PGP(18:0/18:1(9Z)); Phosphate; Pyrophosphate; Stearoyl-CoA; Water

References:
PMID 22409430, PMID 22303259, PMID 9628582, PMID 27862469, PMID 14593172, PMID 12897259, PMID 11130712, PMID 14993207, PMID 9085581, PMID 12068104, PMID 10617197